One subsystem of output (mishakula-group/BioEMMA_article), a genome-scale metabolic model of an organism or community that the file does not name: 12 reactions and 3 genes.

1. rxn03391, EC 2.1.1.201
   S-Adenosyl-L-methionine + 2-Hexaprenyl-6-methoxy-1,4-benzoquinone → H+ + S-Adenosyl-homocysteine + 2-Hexaprenyl-3-methyl-6-methoxy-1,4-benzoquinone  (cytosol)
   Genes: BJKHBEAE_03108

2. S-adenosyl-L-methionine:3-(all-trans-octaprenyl)benzene-1,2-diol 2-O-methyltransferase, EC 2.1.1.222
   S-Adenosyl-L-methionine + 2-Octaprenyl-6-hydroxyphenol ⇌ H+ + S-Adenosyl-homocysteine + 2-Octaprenyl-6-methoxyphenol  (cytosol)
   Genes: BJKHBEAE_01075

3. S-adenosyl-L-methionine:2-nonaprenyl-3-methyl-5-hydroxy-6-methoxy-1,4-benzoquinone 3-O-methyltransferase, EC 2.1.1.64
   S-Adenosyl-L-methionine + 3-Demethylubiquinone-9 ⇌ S-Adenosyl-homocysteine + Ubiquinone-9  (cytosol)
   Genes: BJKHBEAE_01075

4. 5-demethylubiquinone-8 methyltransferase, EC 2.1.1.64
   S-Adenosyl-L-methionine + 2-Octaprenyl-3-methyl-5-hydroxy-6-methoxy-1,4-benzoquinol ⇌ H+ + S-Adenosyl-homocysteine + Ubiquinol-8  (cytosol)
   Genes: BJKHBEAE_01075

5. 3-demethylubiquinone-9 3-o-methyltransferase, EC 2.1.1.64
   S-Adenosyl-L-methionine + 2-Octaprenyl-3-methyl-5-hydroxy-6-methoxy-1,4-benzoquinone ⇌ H+ + S-Adenosyl-homocysteine + Ubiquinone-8  (cytosol)
   Genes: BJKHBEAE_01075

6. S-adenosyl-L-methionine:3-polyprenylcatechol 1-O-methyltransferase, EC 2.1.1.222
   S-Adenosyl-L-methionine + 3-Polyprenylcatechol ⇌ H+ + S-Adenosyl-homocysteine + 2-Polyprenyl-6-methoxyphenol  (cytosol)
   Genes: BJKHBEAE_01075

7. R08781, EC 2.1.1.64
   S-Adenosyl-L-methionine + 2-Polyprenyl-3-methyl-5-hydroxy-6-methoxy-1,4-benzoquinone ⇌ H+ + S-Adenosyl-homocysteine + Q  (cytosol)
   Genes: BJKHBEAE_01075

8. rxn03397_c0, EC 2.1.1.201
   S-Adenosyl-L-methionine + 2-Octaprenyl-6-methoxy-1,4-benzoquinone → H+ + S-Adenosyl-homocysteine + 2-Octaprenyl-3-methyl-6-methoxy-1,4-benzoquinone  (cytosol)
   Genes: BJKHBEAE_03108

9. rxn03894, EC 2.5.1.39
   4-Hydroxybenzoate + all-trans-Hexaprenyl diphosphate → PPi + H+ + 3-Hexaprenyl-4-hydroxybenzoate  (cytosol)
   Genes: BJKHBEAE_01725

10. solanesyl-diphosphate:4-hydroxybenzoate nonaprenyltransferase, EC 2.5.1.39
   4-Hydroxybenzoate + Solanesyl diphosphate → PPi + H+ + Nonaprenyl-4-hydroxybenzoate  (cytosol)
   Genes: BJKHBEAE_01725

11. 2-Octaprenyl-6-methoxy-benzoquinol methylase, EC 2.1.1.201
   S-Adenosyl-L-methionine + 2-Octaprenyl-6-methoxy-1,4-benzoquinol → H+ + S-Adenosyl-homocysteine + 2-Octaprenyl3-methyl-6-methoxy- 1,4-benzoquinol  (cytosol)
   Genes: BJKHBEAE_03108

12. R08774, EC 2.1.1.201
   S-Adenosyl-L-methionine + 2-Polyprenyl-6-methoxy-1,4-benzoquinone → H+ + S-Adenosyl-homocysteine + 2-Polyprenyl-3-methyl-6-methoxy-1,4-benzoquinone  (cytosol)
   Genes: BJKHBEAE_03108

Genes: BJKHBEAE_03108, BJKHBEAE_01075, BJKHBEAE_01725

Subsystem: ubiquinol-10 biosynthesis (prokaryotic)